A KEGG organism pathway
Organism: Mycobacterium avium subsp. paratuberculosis E1 (Prokaryotes > Bacteria > Actinomycetota > Mycobacterium)
Derived from the reference map by orthology, which does not show that the pathway is active here.

Interactions and regulation (reference wiring, genes placed by orthology):
Key: -> activation, -| inhibition, => induced expression, =| repressed expression, --- binding, -+- dissociation, ..> indirect effect, -/- lost interaction, ... state change.
RC58_15735 [narL] => RC58_05935 [narG]; narY; RC58_05945 [narJ]; RC58_05950 [narI]
Orthophosphate is linked to RC58_20360 [senX3] (relation type not given)
RC58_20360 [senX3] -> RC58_20365 [regX3] (phosphorylation)
RC58_20365 [regX3] => RC58_01880 [pstS] group (RC58_01880 [pstS], RC58_14835 [pstS], RC58_15950 [pstS], RC58_21345 [pstS]); RC58_20360 [senX3]
Potassium cation -> RC58_14200 [kdpD]
RC58_14200 [kdpD] -> RC58_14205 [kdpE] (phosphorylation)
RC58_14205 [kdpE] => RC58_14185 [kdpA]; RC58_14195 [kdpC]
RC58_14610 [mprB] -> RC58_14615 [mprA] (phosphorylation)
RC58_14615 [mprA] => RC58_14605 [pepD]
CO is linked to RC58_02490 [devS] (relation type not given)
RC58_02490 [devS] -> RC58_02485 [devR] (phosphorylation)
Nitric oxide is linked to RC58_02490 [devS] (relation type not given)
Oxygen is linked to RC58_15010 [prrB]/RC58_18480 [prrB] (relation type not given)
RC58_15010 [prrB]/RC58_18480 [prrB] -> RC58_15005 [prrA] (phosphorylation)
RC58_14170 [trcS] -> RC58_14165 [trcR] (phosphorylation)
RC58_02030 [mtrB] -> RC58_02025 [mtrA] (phosphorylation)
RC58_02025 [mtrA] => RC58_00005 [dnaA]
RC58_04005 [glnD] -> RC58_04000 [glnB]

Genes:
RC58_20360: histidine kinase [K07768; EC 2.7.13.3]
RC58_20365: XRE family transcriptional regulator [K07776]
RC58_01880: phosphate-binding protein [K02040]
RC58_14835: phosphate-binding protein [K02040]
RC58_15950: phosphate-binding protein [K02040]
RC58_21345: phosphate-binding protein [K02040]
RC58_06260: serine protease [K04771; EC 3.4.21.107]
RC58_14200: histidine kinase [K07646; EC 2.7.13.3]
RC58_14205: Fis family transcriptional regulator [K07667]
RC58_14185: potassium-transporting ATPase subunit A [K01546]
RC58_14195: potassium ABC transporter ATPase [K01548]
RC58_14610: histidine kinase [K07653; EC 2.7.13.3]
RC58_14615: transcriptional regulator [K07669]
RC58_14605: peptidase S1 [K08372; EC 3.4.21.-]
RC58_02030: histidine kinase [K07654; EC 2.7.13.3]
RC58_02025: transcriptional regulator [K07670]
RC58_00005: chromosomal replication initiation protein [K02313]
RC58_15010: histidine kinase [K07655; EC 2.7.13.3]
RC58_18480: histidine kinase [K07655; EC 2.7.13.3]
RC58_15005: transcriptional regulator [K07671]
RC58_14170: histidine kinase [K07656; EC 2.7.13.3]
RC58_14165: transcriptional regulator [K07672]
RC58_15825: D-alanyl-D-alanine dipeptidase [K08641; EC 3.4.13.22]
RC58_03110: aldolase [K01644; EC 4.1.3.34]
RC58_07520: citrate lyase subunit beta [K01644; EC 4.1.3.34]
RC58_10690: citrate lyase [K01644; EC 4.1.3.34]
RC58_17785: citryl-CoA lyase [K01644; EC 4.1.3.34]
RC58_06340: malate dehydrogenase [K00027; EC 1.1.1.38]
RC58_15735: chemotaxis protein CheY [K07684]
RC58_05935: nitrate reductase [K00370; EC 1.7.5.1, 1.7.99.-]
narY (RC58_05940): nitrate reductase [K00371; EC 1.7.5.1, 1.7.99.-]
RC58_05950: nitrate reductase [K00374; EC 1.7.5.1, 1.7.99.-]
RC58_05945: nitrate reductase [K00373]
RC58_02490: histidine kinase [K07682; EC 2.7.13.3]
RC58_02485: LuxR family transcriptional regulator [K07695]
RC58_04005: protein-PII uridylyltransferase [K00990; EC 2.7.7.59]
RC58_04000: nitrogen regulatory protein P-II 1 [K04751]
RC58_04295: glutamine synthetase [K01915; EC 6.3.1.2]
RC58_09295: glutamine synthetase [K01915; EC 6.3.1.2]
RC58_09315: glutamine synthetase [K01915; EC 6.3.1.2]
RC58_11140: glutamine synthetase [K01915; EC 6.3.1.2]
RC58_00370: acetyl-CoA acetyltransferase [K00626; EC 2.3.1.9]
RC58_06880: acetyl-CoA acetyltransferase [K00626; EC 2.3.1.9]
RC58_07020: acetyl-CoA acetyltransferase [K00626; EC 2.3.1.9]
RC58_07135: acetyl-CoA acetyltransferase [K00626; EC 2.3.1.9]
RC58_08825: acetyl-CoA acetyltransferase [K00626; EC 2.3.1.9]
RC58_10555: acetyl-CoA acetyltransferase [K00626; EC 2.3.1.9]
RC58_11250: acetyl-CoA acetyltransferase [K00626; EC 2.3.1.9]
RC58_14705: acetyl-CoA acetyltransferase [K00626; EC 2.3.1.9]
RC58_15220: acetyl-CoA acetyltransferase [K00626; EC 2.3.1.9]
RC58_15750: acetyl-CoA acetyltransferase [K00626; EC 2.3.1.9]
RC58_16490: acetyl-CoA acetyltransferase [K00626; EC 2.3.1.9]
RC58_02695: chemotaxis protein CheR [K00575, K13924; EC 2.1.1.80, 2.1.1.80, 3.1.1.61]
RC58_02685: protein-glutamate methylesterase [K03412; EC 3.1.1.61, 3.5.1.44]
RC58_02700: chemotaxis protein CheY [K03412; EC 3.1.1.61, 3.5.1.44]
RC58_17230: Crp/Fnr family transcriptional regulator [K10914]
RC58_18825: Crp/Fnr family transcriptional regulator [K10914]
RC58_12590: cytochrome BD ubiquinol oxidase subunit I [K00425; EC 7.1.1.7]
RC58_12595: cytochrome C oxidase assembly protein [K00426; EC 7.1.1.7]
RC58_09200: protein tyrosine phosphatase [K25307; EC 3.1.3.48]
RC58_17835: 1,4-beta-glucanase [K01179; EC 3.2.1.4]
RC58_05200: hypothetical protein

Name of this pathway: Two-component system - Mycobacterium avium subsp. paratuberculosis E1
KEGG pathway mavi02020
Class: Environmental Information Processing > Signal transduction

Two-component signal transduction systems enable bacteria to sense, respond, and adapt to changes in their environment or in their intracellular state. Each two-component system consists of a sensor protein-histidine kinase (HK) and a response regulator (RR). In the prototypical two-component pathway, the sensor HK phosphorylates its own conserved His residue in response to a signal(s) in the environment. Subsequently, the phosphoryl group of HK is transferred onto a specific Asp residue on the RR. The activated RR can then effect changes in cellular physiology, often by regulating gene expression. Two-component pathways thus often enable cells to sense and respond to stimuli by inducing changes in transcription.
